Pentose and glucuronate interconversions in Liquorilactobacillus mali KCTC 3596 = DSM 20444
Subsystem of Lactobacillus mali KCTC 3596 = DSM 20444 (Tjmoutinho/Lactobacillus), a genome-scale metabolic model of Liquorilactobacillus mali KCTC 3596 = DSM 20444. It holds 7 reactions and 9 genes.
The model file names no subsystems; reactions are grouped by the subsystem or pathway that their identifiers have in BiGG, VMH, KEGG or MetaCyc, so a group may be only a fragment of its pathway.

1. D-xylose aldose-ketose-isomerase (rxn01044_c), EC 5.3.1.5
   Xylose <=> D-Lyxulose  (cytosol)
   Genes: 1046596_._4_._peg_._2362

2. UTP:alpha-D-glucose-1-phosphate uridylyltransferase (rxn00213_c), EC 2.7.7.9
   UTP + Glucose-1-phosphate <=> PPi + UDP-glucose  (cytosol)
   Genes: 1046596_._4_._peg_._1993

3. UDP-glucose:NAD+ 6-oxidoreductase (rxn00211_c), EC 1.1.1.22
   H2O + 2 NAD + UDP-glucose <=> 2 NADH + 3 H+ + UDPglucuronate  (cytosol)
   Genes: 1046596_._4_._peg_._1310 or 1046596_._4_._peg_._351 or 1046596_._4_._peg_._410

4. ATP:L-xylulose 1-phosphotransferase (rxn01390_c), EC 2.7.1.5
   ATP + L-Lyxulose <=> ADP + H+ + L-Xylulose 1-phosphate  (cytosol)
   Genes: 1046596_._4_._peg_._1625

5. L-xylulose 1-phosphate glycolaldehyde-lyase (glycerone-phosphate-forming) (rxn01308_c), EC 4.1.2.19
   L-Xylulose 1-phosphate <=> Glycerone-phosphate + Glycolaldehyde  (cytosol)
   Genes: 1046596_._4_._peg_._570

6. L-Arabitol:NADP+ 1-oxidoreductase (rxn01291_c), EC 1.1.1.21
   NADP + L-Lyxitol <=> NADPH + H+ + L-Arabinose  (cytosol)
   Genes: 1046596_._4_._peg_._1427

7. L-Arabinose aldose-ketose-isomerase (rxn01292_c), EC 5.3.1.4
   L-Arabinose <=> L-Ribulose  (cytosol)
   Genes: 1046596_._4_._peg_._835